SRR9220011.asm1 (Gibbons-Lab/2021_microbiome_course_data): Histidine metabolism
Organism: an organism or community that the file does not name
13 reactions and 14 genes.
The model file names no subsystems; reactions are grouped by the subsystem or pathway that their identifiers have in BiGG, VMH, KEGG or MetaCyc, so a group may be only a fragment of its pathway.

reaction | equation | compartment | EC | gene rule | PMID
Phosphoribosylpyrophosphate synthetase | ATP + Alpha-D-Ribose 5-phosphate <=> AMP + H+ + 5-Phospho-alpha-D-ribose 1-diphosphate | cytosol | 2.7.6.1 | k141_189_10 | -
ATP phosphoribosyltransferase | ATP + 5-Phospho-alpha-D-ribose 1-diphosphate => Diphosphate + 1-(5-Phosphoribosyl)-ATP | cytosol | 2.4.2.17 | k141_185_72 | -
Phosphoribosyl-ATP pyrophosphatase | H2O + 1-(5-Phosphoribosyl)-ATP => H+ + Diphosphate + 1-(5-Phosphoribosyl)-AMP | cytosol | 3.6.1.31 | k141_185_65 or k141_185_71 or k141_263_95 | -
Phosphoribosyl-AMP cyclohydrolase | H2O + 1-(5-Phosphoribosyl)-AMP => 1-(5-Phosphoribosyl)-5-[(5-phosphoribosylamino)methylideneamino]imidazole-4-carboxamide | cytosol | 3.5.4.19 | k141_185_65 or k141_185_71 | -
1-(5-phosphoribosyl)-5-[(5-phosphoribosylamino)methylideneamino)imidazole-4-carboxamide isomerase | 1-(5-Phosphoribosyl)-5-[(5-phosphoribosylamino)methylideneamino]imidazole-4-carboxamide <=> 5-[(5-phospho-1-deoxyribulos-1-ylamino)methylideneamino]-1-(5-phosphoribosyl)imidazole-4-carboxamide | cytosol | 5.3.1.16 | k141_185_67 | -
Imidazole-glycerol-3-phosphate synthase | L-Glutamine + 5-[(5-phospho-1-deoxyribulos-1-ylamino)methylideneamino]-1-(5-phosphoribosyl)imidazole-4-carboxamide => 5-Amino-1-(5-Phospho-D-ribosyl)imidazole-4-carboxamide + D-erythro-1-(Imidazol-4-yl)glycerol 3-phosphate + L-Glutamate + H+ | cytosol | 2.4.2.-, 4.1.3.- | k141_185_66 or k141_185_68 or (k141_185_66 and k141_185_68) | -
Imidazoleglycerol-phosphate dehydratase | D-erythro-1-(Imidazol-4-yl)glycerol 3-phosphate => H2O + 3-(Imidazol-4-yl)-2-oxopropyl phosphate | cytosol | 4.2.1.19 | k141_185_69 | -
Histidinol-phosphate transaminase | L-Glutamate + 3-(Imidazol-4-yl)-2-oxopropyl phosphate => 2-Oxoglutarate + L-Histidinol phosphate | cytosol | 2.6.1.9 | k141_137_4 or k141_185_70 or k141_193_27 or k141_263_60 | -
Histidinol-phosphatase | H2O + L-Histidinol phosphate => L-Histidinol + Phosphate | cytosol | 3.1.3.15 | k141_185_69 or k141_271_12 | -
Histidinol dehydrogenase, cytosol | H2O + L-Histidinol + 2 NAD+ => 3 H+ + L-Histidine + 2 NADH | cytosol | 1.1.1.23 | k141_185_71 | -
Histidinol dehydrogenase | H2O + L-Histidinol + 2 NAD+ => 3 H+ + L-Histidine + 2 NADH | cytosol | 1.1.1.23 | k141_185_71 | -
Histidinol dehydrogenase step (Histidinal forming) | L-Histidinol + NAD+ <=> H+ + L-histidinal + NADH | cytosol | - | k141_185_71 | -
Histidinol dehydrogenase (histidine forming) | H2O + L-histidinal + NAD+ => 2 H+ + L-Histidine + NADH | cytosol | - | k141_185_71 | -

Genes: k141_185_72, k141_185_71, k141_185_69, k141_271_12, k141_137_4, k141_185_70, k141_193_27, k141_263_60, k141_185_66, k141_185_68, k141_185_65, k141_263_95, k141_185_67, k141_189_10